output_orthofinder_from_ec042 (PaulineGHG/aucomana): UDP-N-acetylmuramoyl-pentapeptide biosynthesis II (lysine-containing)
Organism: an organism or community that the file does not name
7 reactions and 8 genes.

reaction | equation | compartment | EC | gene rule | PMID
DALADALALIG-RXN: D-alanine:D-alanine ligase A | 2 D-alanine + ATP => H+ + D-alanyl-D-alanine + phosphate + ADP | cytosol | - | (UTI89_C0101) or (UTI89_C0398) | -
6.3.2.10-RXN: UDP-N-acetylmuramoyl-tripeptide--D-alanyl-D-ala ni ne ligase | UDP-N-acetyl-α-D-muramoyl-L-alanyl-γ-D-glutamyl-L-lysine + D-alanyl-D-alanine + ATP => H+ + UDP-N-acetyl-α-D-muramoyl-L-alanyl-γ-D-glutamyl-L-lysyl-D-alanyl-D-alanine + phosphate + ADP | cytosol | - | UTI89_C0095 | -
GLUTRACE-RXN: glutamate racemase | L-glutamate <=> D-glutamate | cytosol | - | UTI89_C4562 | -
UDP-NACMURALA-GLU-LIG-RXN: UDP-N-acetylmuramoylalanine--D-glutamate ligase | UDP-N-acetyl-α-D-muramoyl-L-alanine + ATP + D-glutamate => UDP-N-acetyl-α-D-muramoyl-L-alanyl-D-glutamate + phosphate + ADP + H+ | cytosol | - | UTI89_C0097 | -
UDPNACETYLGLUCOSAMENOLPYRTRANS-RXN: UDP-N-acetylglucosamine L-carboxyvinyltransferase | UDP-N-acetyl-α-D-glucosamine + phosphoenolpyruvate => UDP-N-acetyl-α-D-glucosamine-enolpyruvate + phosphate | cytosol | - | UTI89_C3623 | -
UDPNACETYLMURAMATEDEHYDROG-RXN: UDP-N-acetylenolpyruvoylglucosamine reductase | H+ + NADPH + UDP-N-acetyl-α-D-glucosamine-enolpyruvate => NADP+ + UDP-N-acetyl-α-D-muramate | cytosol | - | UTI89_C3804 | -
UDP-NACMUR-ALA-LIG-RXN: UDP-N-acetylmuramate:alanine ligase | L-alanine + ATP + UDP-N-acetyl-α-D-muramate => H+ + UDP-N-acetyl-α-D-muramoyl-L-alanine + phosphate + ADP | cytosol | - | UTI89_C0100 | -